# One carbon pool by folate - Bacillus sp. CRB-7
KEGG pathway bcrb00670
Organism: Bacillus sp. CRB-7
Derived from the reference map by orthology, which does not show that the pathway is active here.
Only part of this genome's gene assignments is listed here.
Class: Metabolism > Metabolism of cofactors and vitamins

## Reactions
- L-Methionine => S-Adenosyl-L-methionine. Orthophosphate + Diphosphate + S-Adenosyl-L-methionine <=> ATP + L-Methionine + H2O (R00177, EC 2.5.1.6). Catalysed by S-adenosylmethionine synthetase: metK (K8M08_17185).
- Tetrahydrofolate <=> 5,10-Methylenetetrahydrofolate. [Protein]-S8-aminomethyldihydrolipoyllysine + Tetrahydrofolate <=> Dihydrolipoylprotein + 5,10-Methylenetetrahydrofolate + Ammonia (R04125, EC 2.1.2.10). Catalysed by glycine cleavage system T protein (aminomethyltransferase): gcvT (K8M08_19870).
- Dihydrofolate <=> Tetrahydrofolate. Tetrahydrofolate + NAD+ <=> Dihydrofolate + NADH + H+ (R00936, EC 1.5.1.3). Catalysed by dihydrofolate reductase: dfrA (K8M08_03140).
- Dihydrofolate <=> Tetrahydrofolate. Tetrahydrofolate + NADP+ <=> Dihydrofolate + NADPH + H+ (R00939, EC 1.5.1.3). Catalysed by dihydrofolate reductase: dfrA.
- 5,10-Methenyltetrahydrofolate => Folinic acid. Folinic acid <=> 5,10-Methenyltetrahydrofolate + H2O (R02300, EC 2.1.2.10). Catalysed by glycine cleavage system T protein (aminomethyltransferase): gcvT.
- Folate => Tetrahydrofolate. Tetrahydrofolate + 2 NAD+ <=> Folate + 2 NADH + 2 H+ (R00937, EC 1.5.1.3). Catalysed by dihydrofolate reductase: dfrA.
- Folate => Tetrahydrofolate. Tetrahydrofolate + 2 NADP+ <=> Folate + 2 NADPH + 2 H+ (R00940, EC 1.5.1.3). Catalysed by dihydrofolate reductase: dfrA.
- Folate <=> Dihydrofolate. Dihydrofolate + NAD+ <=> Folate + NADH + H+ (R02235, EC 1.5.1.3). Catalysed by dihydrofolate reductase: dfrA.
- Folate <=> Dihydrofolate. Dihydrofolate + NADP+ <=> Folate + NADPH + H+ (R02236, EC 1.5.1.3). Catalysed by dihydrofolate reductase: dfrA.

## Other genes on the map
- lpdA (K8M08_00310): dihydrolipoyl dehydrogenase [K00382; EC 1.8.1.4]
- lpdA (K8M08_20205): dihydrolipoyl dehydrogenase [K00382; EC 1.8.1.4]
- lpdA (K8M08_21180): dihydrolipoyl dehydrogenase [K00382; EC 1.8.1.4]
